Glyoxylate and dicarboxylate metabolism in Rickettsia conorii str. Malish 7
Subsystem of 272944.4 (emmamglass/PATHGENN), a genome-scale metabolic model of Rickettsia conorii str. Malish 7. It holds 4 reactions and 7 genes.
The model file names no subsystems; reactions are grouped by the subsystem or pathway that their identifiers have in BiGG, VMH, KEGG or MetaCyc, so a group may be only a fragment of its pathway.
The model names genes by KEGG entries, such as rco:RC0693. These are probably homologs, not this organism's own genes.

- Tetrahydrofolate + NAD + Glycine ⇌ NH3 + 5-10-Methylenetetrahydrofolate + NADH + CO2 in the cytosol. Aminomethyltransferase (EC 1.4.4.2, 1.8.1.4, 2.1.2.10), encoded by rco:RC0693 or haq:DU484_17770 or rco:RC1239.
- Formate + NAD → NADH + CO2 in the cytosol. Nad+ Oxidoreductase (EC 1.17.1.9, 1.2.1.2), encoded by ncu:F0U83_15025 or sul:SYO3AOP1_0029.
- (R)-3-Hydroxybutanoyl-CoA + NADP ⇌ NADPH + H+ + Acetoacetyl-CoA in the cytosol. (R)-3-Hydroxybutanoyl-CoA:NADP+ oxidoreductase (EC 1.1.1.36), encoded by rco:RC0054.
- Glycolate + O2 → H2O2 + Glyoxalate in the cytosol. (S)-2-Hydroxy-Acid Oxidase (EC 1.1.3.15), encoded by brn:D1F64_04250.